Reactions with no subsystem in an organism or community that the file does not name (part 2 of 3)
Subsystem of TBE6-bin-10_model_KBase_model (celawson87/reverseEcology), a genome-scale metabolic model of an organism or community that the file does not name. It holds 372 reactions and 252 genes.

131. Lysophospholipase L2 (2-acylglycerophosphotidate, n-C18:0), EC 3.1.1.5
   H2O + 2-octadecanoyl-sn-glycerol 3-phosphate ⇌ 2 H+ + Glycerol-3-phosphate + ocdca  (cytosol_0)
   Genes: TBE6-bin-10.genome.CDS.4343 or TBE6-bin-10.genome.CDS.4552 or TBE6-bin-10.genome.CDS.3373

132. Lysophospholipase L2 (2-acylglycerophosphotidate, n-C16:1), EC 3.1.1.5
   H2O + 2-hexadec-9-enoyl-sn-glycerol 3-phosphate ⇌ 2 H+ + Glycerol-3-phosphate + hexadecenoate  (cytosol_0)
   Genes: TBE6-bin-10.genome.CDS.4552 or TBE6-bin-10.genome.CDS.3373 or TBE6-bin-10.genome.CDS.4343

133. glycerol-3-phosphate acyltransferase (C12:0), EC 2.3.1.15
   Glycerol-3-phosphate + Dodecanoyl-ACP → ACP + 1-dodecanoyl-sn-glycerol 3-phosphate  (cytosol_0)
   Genes: (TBE6-bin-10.genome.CDS.3750) and (TBE6-bin-10.genome.CDS.4190)

134. 1-tetradecanoyl-sn-glycerol 3-phosphate O-acyltransferase (n-C12:0), EC 2.3.1.51
   H+ + Dodecanoyl-ACP + 1-dodecanoyl-sn-glycerol 3-phosphate → ACP + 1,2-didodecanoyl-sn-glycerol 3-phosphate  (cytosol_0)
   Genes: TBE6-bin-10.genome.CDS.4212

135. CDP-diacylglycerol synthetase (n-C12:0), EC 2.7.7.41
   CTP + 1,2-didodecanoyl-sn-glycerol 3-phosphate ⇌ PPi + H+ + CDP-1,2-didodecanoylglycerol  (cytosol_0)
   Genes: TBE6-bin-10.genome.CDS.4643

136. Phosphatidylserine syntase (n-C12:0), EC 2.7.8.8
   L-Serine + CDP-1,2-didodecanoylglycerol → CMP + 2 H+ + phosphatidylserine didodecanoyl  (cytosol_0)
   Genes: TBE6-bin-10.genome.CDS.5437

137. Phosphatidylserine decarboxylase (n-C12:0), EC 4.1.1.65
   2 H+ + phosphatidylserine didodecanoyl ⇌ CO2 + phosphatidylethanolamine didodecanoyl  (cytosol_0)
   Genes: TBE6-bin-10.genome.CDS.5436

138. Phosphatidylglycerol synthase (n-C12:0), EC 2.7.8.5
   Glycerol-3-phosphate + CDP-1,2-didodecanoylglycerol ⇌ CMP + Phosphatidylglycerophosphate didodecanoyl  (cytosol_0)
   Genes: TBE6-bin-10.genome.CDS.3768

139. phosphatidylglycerol phosphate phosphatase (n-C14:0), EC 3.1.3.27
   H2O + Phosphatidylglycerophosphate didodecanoyl → Phosphate + H+ + Phosphatidylglycerol didodecanoyl  (cytosol_0)
   Genes: TBE6-bin-10.genome.CDS.3481 or TBE6-bin-10.genome.CDS.3480

140. diacylglycerol kinase (n-C12:0), EC 2.7.1.107
   ATP + 1,2-Diacyl-sn-glycerol didodecanoyl ⇌ ADP + 1,2-didodecanoyl-sn-glycerol 3-phosphate  (cytosol_0)
   Genes: TBE6-bin-10.genome.CDS.3523

141. Lysophospholipase L2 (2-acylglycerophosphotidate, n-C16:0), EC 3.1.1.5
   H2O + 2-hexadecanoyl-sn-glycerol 3-phosphate ⇌ 2 H+ + Glycerol-3-phosphate + Palmitate  (cytosol_0)
   Genes: TBE6-bin-10.genome.CDS.4343 or TBE6-bin-10.genome.CDS.4552 or TBE6-bin-10.genome.CDS.3373

142. glycerol-3-phosphate acyltransferase (C14:0), EC 2.3.1.15
   Glycerol-3-phosphate + Myristoyl-ACP → ACP + 1-tetradecanoyl-sn-glycerol 3-phosphate  (cytosol_0)
   Genes: (TBE6-bin-10.genome.CDS.4190) and (TBE6-bin-10.genome.CDS.3750)

143. glycerol-3-phosphate acyltransferase (C18:1), EC 2.3.1.15
   2 H+ + Glycerol-3-phosphate + Octadecenoyl-ACP → ACP + 1-octadec-11-enoyl-sn-glycerol 3-phosphate  (cytosol_0)
   Genes: (TBE6-bin-10.genome.CDS.3750) and (TBE6-bin-10.genome.CDS.4190)

144. 1-octadec-7-enoyl-sn-glycerol 3-phosphate O-acyltransferase (n-C18:1), EC 2.3.1.51
   H+ + Octadecenoyl-ACP + 1-octadec-11-enoyl-sn-glycerol 3-phosphate → ACP + 1,2-dioctadec-11-enoyl-sn-glycerol 3-phosphate  (cytosol_0)
   Genes: TBE6-bin-10.genome.CDS.4212

145. diacylglycerol kinase (n-C18:1), EC 2.7.1.107
   ATP + 1,2-Diacyl-sn-glycerol dioctadec-11-enoyl ⇌ ADP + 1,2-dioctadec-11-enoyl-sn-glycerol 3-phosphate  (cytosol_0)
   Genes: TBE6-bin-10.genome.CDS.3523

146. CDP-diacylglycerol synthetase (n-C18:1), EC 2.7.7.41
   CTP + 1,2-dioctadec-11-enoyl-sn-glycerol 3-phosphate ⇌ PPi + H+ + CDP-1,2-dioctadec-11-enoylglycerol  (cytosol_0)
   Genes: TBE6-bin-10.genome.CDS.4643

147. Phosphatidylserine syntase (n-C18:1), EC 2.7.8.8
   L-Serine + CDP-1,2-dioctadec-11-enoylglycerol → CMP + 2 H+ + phosphatidylserine dioctadec-11-enoyl  (cytosol_0)
   Genes: TBE6-bin-10.genome.CDS.5437

148. Phosphatidylserine decarboxylase (n-C18:1), EC 4.1.1.65
   2 H+ + phosphatidylserine dioctadec-11-enoyl ⇌ CO2 + phosphatidylethanolamine dioctadec-11-enoyl  (cytosol_0)
   Genes: TBE6-bin-10.genome.CDS.5436

149. Phosphatidylglycerol synthase (n-C14:1), EC 2.7.8.5
   Glycerol-3-phosphate + CDP-1,2-ditetradec-7-enoylglycerol ⇌ CMP + Phosphatidylglycerophosphate ditetradec-7-enoyl  (cytosol_0)
   Genes: TBE6-bin-10.genome.CDS.3768

150. phosphatidylglycerol phosphate phosphatase (n-C14:1), EC 3.1.3.27
   H2O + Phosphatidylglycerophosphate ditetradec-7-enoyl → Phosphate + H+ + Phosphatidylglycerol ditetradec-7-enoyl  (cytosol_0)
   Genes: TBE6-bin-10.genome.CDS.3481 or TBE6-bin-10.genome.CDS.3480

151. Lysophospholipase L2 (2-acylglycerophosphotidate, n-C14:0), EC 3.1.1.5
   H2O + 2-tetradecanoyl-sn-glycerol 3-phosphate ⇌ 2 H+ + Glycerol-3-phosphate + Myristic acid  (cytosol_0)
   Genes: TBE6-bin-10.genome.CDS.4343 or TBE6-bin-10.genome.CDS.4552 or TBE6-bin-10.genome.CDS.3373

152. glycerol-3-phosphate acyltransferase (C14:1), EC 2.3.1.15
   2 H+ + Glycerol-3-phosphate + Tetradecenoyl-ACP → ACP + 1-tetradec-7-enoyl-sn-glycerol 3-phosphate  (cytosol_0)
   Genes: (TBE6-bin-10.genome.CDS.4190) and (TBE6-bin-10.genome.CDS.3750)

153. Lysophospholipase L1 (2-acylglycerophosphotidate, n-C14:1) (periplasm), EC 3.1.1.5
   H2O + 1-tetradec-7-enoyl-sn-glycerol 3-phosphate → 2 H+ + Glycerol-3-phosphate + tetradecenoate  (cytosol_0)
   Genes: TBE6-bin-10.genome.CDS.3373 or TBE6-bin-10.genome.CDS.4552 or TBE6-bin-10.genome.CDS.4343

154. glycerol 3 phosphate acyl coa acyltransferase 16 0, EC 2.3.1.15
   H+ + Glycerol-3-phosphate + Palmitoyl-CoA → CoA + 1-hexadecanoyl-sn-glycerol 3-phosphate  (cytosol_0)
   Genes: (TBE6-bin-10.genome.CDS.4190) and (TBE6-bin-10.genome.CDS.3750)

155. 1-hexadecanoyl-sn-glycerol 3-phosphate O-acyltransferase (n-C16:0), EC 2.3.1.51
   H+ + Palmitoyl-ACP + 1-hexadecanoyl-sn-glycerol 3-phosphate → ACP + 1,2-dihexadecanoyl-sn-glycerol 3-phosphate  (cytosol_0)
   Genes: TBE6-bin-10.genome.CDS.4212

156. diacylglycerol kinase (n-C16:0), EC 2.7.1.107
   ATP + 1,2-Diacyl-sn-glycerol dihexadecanoyl ⇌ ADP + 1,2-dihexadecanoyl-sn-glycerol 3-phosphate  (cytosol_0)
   Genes: TBE6-bin-10.genome.CDS.3523

157. CDP-diacylglycerol synthetase (n-C16:0), EC 2.7.7.41
   CTP + 1,2-dihexadecanoyl-sn-glycerol 3-phosphate ⇌ PPi + H+ + CDP-1,2-dihexadecanoylglycerol  (cytosol_0)
   Genes: TBE6-bin-10.genome.CDS.4643

158. Phosphatidylserine syntase (n-C16:0), EC 2.7.8.8
   L-Serine + CDP-1,2-dihexadecanoylglycerol → CMP + 2 H+ + phosphatidylserine dihexadecanoyl  (cytosol_0)
   Genes: TBE6-bin-10.genome.CDS.5437

159. Phosphatidylserine decarboxylase (n-C16:0), EC 4.1.1.65
   2 H+ + phosphatidylserine dihexadecanoyl ⇌ CO2 + phosphatidylethanolamine dihexadecanoyl  (cytosol_0)
   Genes: TBE6-bin-10.genome.CDS.5436

160. palmitoyl-1-acylglycerol-3-phosphate O-acyltransferase, EC 2.3.1.51
   Palmitoyl-CoA + 1-hexadecanoyl-sn-glycerol 3-phosphate → CoA + 1,2-dihexadecanoyl-sn-glycerol 3-phosphate  (cytosol_0)
   Genes: TBE6-bin-10.genome.CDS.4212

161. glycerol-3-phosphate acyltransferase (C16:1), EC 2.3.1.15
   2 H+ + Glycerol-3-phosphate + Hexadecenoyl-ACP → ACP + 1-hexadec-9-enoyl-sn-glycerol 3-phosphate  (cytosol_0)
   Genes: (TBE6-bin-10.genome.CDS.3750) and (TBE6-bin-10.genome.CDS.4190)

162. 1-hexadec-7-enoyl-sn-glycerol 3-phosphate O-acyltransferase (n-C16:1), EC 2.3.1.51
   H+ + Hexadecenoyl-ACP + 1-hexadec-9-enoyl-sn-glycerol 3-phosphate → ACP + 1,2-dihexadec-9-enoyl-sn-glycerol 3-phosphate  (cytosol_0)
   Genes: TBE6-bin-10.genome.CDS.4212

163. CDP-diacylglycerol synthetase (n-C16:1), EC 2.7.7.41
   CTP + 1,2-dihexadec-9-enoyl-sn-glycerol 3-phosphate ⇌ PPi + H+ + CDP-1,2-dihexadec-9-enoylglycerol  (cytosol_0)
   Genes: TBE6-bin-10.genome.CDS.4643

164. Phosphatidylserine syntase (n-C16:1), EC 2.7.8.8
   L-Serine + CDP-1,2-dihexadec-9-enoylglycerol → CMP + 2 H+ + phosphatidylserine dihexadec-9-enoyl  (cytosol_0)
   Genes: TBE6-bin-10.genome.CDS.5437

165. Phosphatidylserine decarboxylase (n-C16:1), EC 4.1.1.65
   2 H+ + phosphatidylserine dihexadec-9-enoyl ⇌ CO2 + phosphatidylethanolamine dihexadec-9enoyl  (cytosol_0)
   Genes: TBE6-bin-10.genome.CDS.5436

166. Phosphatidylglycerol synthase (n-C16:1), EC 2.7.8.5
   Glycerol-3-phosphate + CDP-1,2-dihexadec-9-enoylglycerol ⇌ CMP + Phosphatidylglycerophosphate dihexadec-9-enoyl  (cytosol_0)
   Genes: TBE6-bin-10.genome.CDS.3768

167. phosphatidylglycerol phosphate phosphatase (n-C16:1), EC 3.1.3.27
   H2O + Phosphatidylglycerophosphate dihexadec-9-enoyl → Phosphate + H+ + Phosphatidylglycerol dihexadec-9-enoyl  (cytosol_0)
   Genes: TBE6-bin-10.genome.CDS.3481 or TBE6-bin-10.genome.CDS.3480

168. diacylglycerol kinase (n-C16:1), EC 2.7.1.107
   ATP + 1,2-Diacyl-sn-glycerol dihexadec-9-enoyl ⇌ ADP + 1,2-dihexadec-9-enoyl-sn-glycerol 3-phosphate  (cytosol_0)
   Genes: TBE6-bin-10.genome.CDS.3523

169. Lysophospholipase L1 (2-acylglycerophosphotidate, n-C16:1) (periplasm), EC 3.1.1.5
   H2O + 1-hexadec-9-enoyl-sn-glycerol 3-phosphate ⇌ 2 H+ + Glycerol-3-phosphate + hexadecenoate  (cytosol_0)
   Genes: TBE6-bin-10.genome.CDS.3373 or TBE6-bin-10.genome.CDS.4552 or TBE6-bin-10.genome.CDS.4343

170. glycerol-3-phosphate acyltransferase (C16:0), EC 2.3.1.15
   2 H+ + Glycerol-3-phosphate + Palmitoyl-ACP → ACP + 1-hexadecanoyl-sn-glycerol 3-phosphate  (cytosol_0)
   Genes: (TBE6-bin-10.genome.CDS.3750) and (TBE6-bin-10.genome.CDS.4190)

171. Lysophospholipase L1 (2-acylglycerophosphoethanolamine, n-C16:1) (periplasm), EC 3.1.1.5
   H2O + 1-Acyl-sn-glycero-3-phosphoethanolamine hexadec-9-enoyl ⇌ H+ + Glycerophosphoethanolamine + hexadecenoate  (cytosol_0)
   Genes: TBE6-bin-10.genome.CDS.4343 or TBE6-bin-10.genome.CDS.3373 or TBE6-bin-10.genome.CDS.4552

172. Lysophospholipase L2 (2-acylglycerophosphoethanolamine, n-C12:0), EC 3.1.1.5
   H2O + 2-Acyl-sn-glycero-3-phosphoethanolamine dodecanoyl ⇌ H+ + Glycerophosphoethanolamine + ddca  (cytosol_0)
   Genes: TBE6-bin-10.genome.CDS.4552 or TBE6-bin-10.genome.CDS.3373 or TBE6-bin-10.genome.CDS.4343

173. Lysophospholipase L1 (2-acylglycerophosphoethanolamine, n-C18:1) (periplasm), EC 3.1.1.5
   H2O + L-2-Lysophosphatidylethanolamine ⇌ H+ + Glycerophosphoethanolamine + octadecenoate  (cytosol_0)
   Genes: TBE6-bin-10.genome.CDS.4552 or TBE6-bin-10.genome.CDS.3373 or TBE6-bin-10.genome.CDS.4343

174. Lysophospholipase L2 (2-acylglycerophosphoethanolamine, n-C16:0), EC 3.1.1.5
   H2O + 2-Acyl-sn-glycero-3-phosphoethanolamine (n-C16:0) ⇌ H+ + Palmitate + Glycerophosphoethanolamine  (cytosol_0)
   Genes: TBE6-bin-10.genome.CDS.3373 or TBE6-bin-10.genome.CDS.4552 or TBE6-bin-10.genome.CDS.4343

175. Lysophospholipase L1 (2-acylglycerophosphoglycerol, n-C16:0) (periplasm), EC 3.1.1.5
   H2O + 1-Acyl-sn-glycero-3-phosphoglycerol hexadecanoyl ⇌ H+ + Palmitate + Glycerophosphoglycerol  (cytosol_0)
   Genes: TBE6-bin-10.genome.CDS.4343 or TBE6-bin-10.genome.CDS.3373 or TBE6-bin-10.genome.CDS.4552

176. Lysophospholipase L2 (2-acylglycerophosphoglycerol, n-C16:0), EC 3.1.1.5
   H2O + 2-Acyl-sn-glycero-3-phosphoglycerol hexadecanoyl ⇌ H+ + Palmitate + Glycerophosphoglycerol  (cytosol_0)
   Genes: TBE6-bin-10.genome.CDS.4343 or TBE6-bin-10.genome.CDS.4552 or TBE6-bin-10.genome.CDS.3373

177. Lysophospholipase L1 (2-acylglycerophosphoethanolamine, n-C16:0) (periplasm), EC 3.1.1.5
   H2O + 1-Acyl-sn-glycero-3-phosphoethanolamine hexadecanoyl ⇌ H+ + Palmitate + Glycerophosphoethanolamine  (cytosol_0)
   Genes: TBE6-bin-10.genome.CDS.3373 or TBE6-bin-10.genome.CDS.4552 or TBE6-bin-10.genome.CDS.4343

178. Lysophospholipase L2 (2-acylglycerophosphoethanolamine, n-C18:1), EC 3.1.1.5
   H2O + 2-Acyl-sn-glycero-3-phosphoethanolamine octadec-11-enoyl ⇌ H+ + Glycerophosphoethanolamine + octadecenoate  (cytosol_0)
   Genes: TBE6-bin-10.genome.CDS.4343 or TBE6-bin-10.genome.CDS.4552 or TBE6-bin-10.genome.CDS.3373

179. Lysophospholipase L2 (2-acylglycerophosphoethanolamine, n-C14:0), EC 3.1.1.5
   H2O + 2-Acyl-sn-glycero-3-phosphoethanolamine tetradecanoyl ⇌ H+ + Glycerophosphoethanolamine + Myristic acid  (cytosol_0)
   Genes: TBE6-bin-10.genome.CDS.4343 or TBE6-bin-10.genome.CDS.4552 or TBE6-bin-10.genome.CDS.3373

180. Lysophospholipase L2 (2-acylglycerophosphoethanolamine, n-C18:0), EC 3.1.1.5
   H2O + 2-Acyl-sn-glycero-3-phosphoethanolamine (n-C18:0) ⇌ H+ + Glycerophosphoethanolamine + ocdca  (cytosol_0)
   Genes: TBE6-bin-10.genome.CDS.4343 or TBE6-bin-10.genome.CDS.4552 or TBE6-bin-10.genome.CDS.3373

181. Lysophospholipase L1 (2-acylglycerophosphoethanolamine, n-C14:0) (periplasm), EC 3.1.1.5
   H2O + 1-Acyl-sn-glycero-3-phosphoethanolamine tetradecanoyl ⇌ H+ + Glycerophosphoethanolamine + Myristic acid  (cytosol_0)
   Genes: TBE6-bin-10.genome.CDS.4343 or TBE6-bin-10.genome.CDS.3373 or TBE6-bin-10.genome.CDS.4552

182. Lysophospholipase L1 (2-acylglycerophosphoethanolamine, n-C12:0) (periplasm), EC 3.1.1.5
   H2O + 1-Acyl-sn-glycero-3-phosphoethanolamine dodecanoyl ⇌ H+ + Glycerophosphoethanolamine + ddca  (cytosol_0)
   Genes: TBE6-bin-10.genome.CDS.3373 or TBE6-bin-10.genome.CDS.4552 or TBE6-bin-10.genome.CDS.4343

183. Lysophospholipase L1 (2-acylglycerophosphoethanolamine, n-C14:1) (periplasm), EC 3.1.1.5
   H2O + 1-Acyl-sn-glycero-3-phosphoethanolamine tetradec-7-enoyl ⇌ H+ + Glycerophosphoethanolamine + tetradecenoate  (cytosol_0)
   Genes: TBE6-bin-10.genome.CDS.4343 or TBE6-bin-10.genome.CDS.4552 or TBE6-bin-10.genome.CDS.3373

184. Lysophospholipase L2 (2-acylglycerophosphoethanolamine, n-C16:1), EC 3.1.1.5
   H2O + 2-Acyl-sn-glycero-3-phosphoethanolamine hexadec-9-enoyl ⇌ H+ + Glycerophosphoethanolamine + hexadecenoate  (cytosol_0)
   Genes: TBE6-bin-10.genome.CDS.4552 or TBE6-bin-10.genome.CDS.3373 or TBE6-bin-10.genome.CDS.4343

185. Lysophospholipase L1 (2-acylglycerophosphoglycerol, n-C16:1) (periplasm), EC 3.1.1.5
   H2O + 1-Acyl-sn-glycero-3-phosphoglycerol hexadec-9-enoyl ⇌ H+ + Glycerophosphoglycerol + hexadecenoate  (cytosol_0)
   Genes: TBE6-bin-10.genome.CDS.4552 or TBE6-bin-10.genome.CDS.3373 or TBE6-bin-10.genome.CDS.4343

186. Lysophospholipase L2 (2-acylglycerophosphoglycerol, n-C12:0), EC 3.1.1.5
   H2O + 2-Acyl-sn-glycero-3-phosphoglycerol dodecanoyl ⇌ H+ + ddca + Glycerophosphoglycerol  (cytosol_0)
   Genes: TBE6-bin-10.genome.CDS.3373 or TBE6-bin-10.genome.CDS.4552 or TBE6-bin-10.genome.CDS.4343

187. Lysophospholipase L1 (2-acylglycerophosphoglycerol, n-C12:0) (periplasm), EC 3.1.1.5
   H2O + 1-Acyl-sn-glycero-3-phosphoglycerol dodecanoyl ⇌ H+ + ddca + Glycerophosphoglycerol  (cytosol_0)
   Genes: TBE6-bin-10.genome.CDS.4552 or TBE6-bin-10.genome.CDS.3373 or TBE6-bin-10.genome.CDS.4343

188. Lysophospholipase L1 (2-acylglycerophosphoglycerol, n-C18:0) (periplasm), EC 3.1.1.5
   H2O + 1-Acyl-sn-glycero-3-phosphoglycerol octadecanoyl ⇌ H+ + ocdca + Glycerophosphoglycerol  (cytosol_0)
   Genes: TBE6-bin-10.genome.CDS.4343 or TBE6-bin-10.genome.CDS.4552 or TBE6-bin-10.genome.CDS.3373

189. Lysophospholipase L2 (2-acylglycerophosphoglycerol, n-C18:0), EC 3.1.1.5
   H2O + 2-Acyl-sn-glycero-3-phosphoglycerol octadecanoyl ⇌ H+ + ocdca + Glycerophosphoglycerol  (cytosol_0)
   Genes: TBE6-bin-10.genome.CDS.4552 or TBE6-bin-10.genome.CDS.3373 or TBE6-bin-10.genome.CDS.4343

190. Lysophospholipase L1 (2-acylglycerophosphoglycerol, n-C14:1) (periplasm), EC 3.1.1.5
   H2O + 1-Acyl-sn-glycero-3-phosphoglycerol tetradec-7-enoyl ⇌ H+ + Glycerophosphoglycerol + tetradecenoate  (cytosol_0)
   Genes: TBE6-bin-10.genome.CDS.4343 or TBE6-bin-10.genome.CDS.4552 or TBE6-bin-10.genome.CDS.3373

191. Lysophospholipase L2 (2-acylglycerophosphoglycerol, n-C14:0), EC 3.1.1.5
   H2O + 2-Acyl-sn-glycero-3-phosphoglycerol tetradecanoyl ⇌ H+ + Glycerophosphoglycerol + Myristic acid  (cytosol_0)
   Genes: TBE6-bin-10.genome.CDS.3373 or TBE6-bin-10.genome.CDS.4552 or TBE6-bin-10.genome.CDS.4343

192. Lysophospholipase L2 (2-acylglycerophosphoglycerol, n-C18:1), EC 3.1.1.5
   H2O + 2-Acyl-sn-glycero-3-phosphoglycerol octadec-11-enoyl ⇌ H+ + Glycerophosphoglycerol + octadecenoate  (cytosol_0)
   Genes: TBE6-bin-10.genome.CDS.4343 or TBE6-bin-10.genome.CDS.4552 or TBE6-bin-10.genome.CDS.3373

193. Lysophospholipase L1 (2-acylglycerophosphoglycerol, n-C14:0) (periplasm), EC 3.1.1.5
   H2O + 1-Acyl-sn-glycero-3-phosphoglycerol tetradecanoyl ⇌ H+ + Glycerophosphoglycerol + Myristic acid  (cytosol_0)
   Genes: TBE6-bin-10.genome.CDS.3373 or TBE6-bin-10.genome.CDS.4552 or TBE6-bin-10.genome.CDS.4343

194. Lysophospholipase L1 (2-acylglycerophosphoglycerol, n-C18:1) (periplasm), EC 3.1.1.5
   H2O + 1-Acyl-sn-glycero-3-phosphoglycerol octadec-11-enoyl ⇌ H+ + Glycerophosphoglycerol + octadecenoate  (cytosol_0)
   Genes: TBE6-bin-10.genome.CDS.4343 or TBE6-bin-10.genome.CDS.4552 or TBE6-bin-10.genome.CDS.3373

195. Lysophospholipase L2 (2-acylglycerophosphoglycerol, n-C16:1), EC 3.1.1.5
   H2O + 2-Acyl-sn-glycero-3-phosphoglycerol hexadec-9-enoyl ⇌ H+ + Glycerophosphoglycerol + hexadecenoate  (cytosol_0)
   Genes: TBE6-bin-10.genome.CDS.4552 or TBE6-bin-10.genome.CDS.3373 or TBE6-bin-10.genome.CDS.4343

196. fatty-acid--CoA ligase (hexadecenoate), peroxisomal
   ATP + CoA + hexadecenoate → PPi + AMP + Hexadecenoyl-CoA  (cytosol_0)
   Genes: TBE6-bin-10.genome.CDS.4720 or TBE6-bin-10.genome.CDS.3029 or TBE6-bin-10.genome.CDS.3601 or TBE6-bin-10.genome.CDS.4614 or TBE6-bin-10.genome.CDS.667 or TBE6-bin-10.genome.CDS.2946 or TBE6-bin-10.genome.CDS.4272

197. fatty-acid--CoA ligase (octadecenoate)
   ATP + CoA + octadecenoate → PPi + AMP + Octadecenoyl-CoA  (cytosol_0)
   Genes: TBE6-bin-10.genome.CDS.4614 or TBE6-bin-10.genome.CDS.667 or TBE6-bin-10.genome.CDS.2946 or TBE6-bin-10.genome.CDS.4272 or TBE6-bin-10.genome.CDS.4720 or TBE6-bin-10.genome.CDS.3601 or TBE6-bin-10.genome.CDS.3029

198. 1-tetradec-7-enoyl-sn-glycerol 3-phosphate O-acyltransferase (n-C14:1), EC 2.3.1.51
   H+ + Tetradecenoyl-ACP + 1-tetradec-7-enoyl-sn-glycerol 3-phosphate → ACP + 1,2-ditetradec-7-enoyl-sn-glycerol 3-phosphate  (cytosol_0)
   Genes: TBE6-bin-10.genome.CDS.4212

199. diacylglycerol kinase (n-C14:1), EC 2.7.1.107
   ATP + 1,2-Diacyl-sn-glycerol ditetradec-7-enoyl ⇌ ADP + 1,2-ditetradec-7-enoyl-sn-glycerol 3-phosphate  (cytosol_0)
   Genes: TBE6-bin-10.genome.CDS.3523

200. CDP-diacylglycerol synthetase (n-C14:1), EC 2.7.7.41
   CTP + 1,2-ditetradec-7-enoyl-sn-glycerol 3-phosphate ⇌ PPi + H+ + CDP-1,2-ditetradec-7-enoylglycerol  (cytosol_0)
   Genes: TBE6-bin-10.genome.CDS.4643

201. Phosphatidylserine syntase (n-C14:1), EC 2.7.8.8
   L-Serine + CDP-1,2-ditetradec-7-enoylglycerol → CMP + 2 H+ + phosphatidylserine ditetradec-7-enoyl  (cytosol_0)
   Genes: TBE6-bin-10.genome.CDS.5437

202. Phosphatidylserine decarboxylase (n-C14:1), EC 4.1.1.65
   2 H+ + phosphatidylserine ditetradec-7-enoyl ⇌ CO2 + phosphatidylethanolamine ditetradec-7-enoyl  (cytosol_0)
   Genes: TBE6-bin-10.genome.CDS.5436

203. 1-octadecanoyl-sn-glycerol 3-phosphate O-acyltransferase (n-C18:0), EC 2.3.1.51
   2 H+ + Octadecanoyl-ACP + 1-octadecanoyl-sn-glycerol 3-phosphate → ACP + 1,2-dioctadecanoyl-sn-glycerol 3-phosphate  (cytosol_0)
   Genes: TBE6-bin-10.genome.CDS.4212

204. 7-methyl-trans-oct-2-enoyl-ACP:NAD+ oxidoreductase (A-specific), EC 1.3.1.0
   NADH + H+ + 7-methyl-trans-oct-2-enoyl-ACP → NAD + 7-methyl-octanoyl-ACP  (cytosol_0)
   Genes: TBE6-bin-10.genome.CDS.4869

205. 7-methyl-octanoyl-ACP:malonyl-[acyl-carrier-protein] C-acyltransferase (decarboxylating), EC 2.3.1.0
   Malonyl-acyl-carrierprotein- + 7-methyl-octanoyl-ACP → CO2 + ACP + 9-methyl-3-oxo-decanoyl-ACP  (cytosol_0)
   Genes: (TBE6-bin-10.genome.CDS.3751) and (TBE6-bin-10.genome.CDS.3755)

206. 9-methyl-3-oxo-decanoyl-ACP:NADP+ oxidoreductase, EC 1.1.1.0
   NADPH + H+ + 9-methyl-3-oxo-decanoyl-ACP ⇌ NADP + 9-methyl-3-hydroxy-decanoyl-ACP  (cytosol_0)
   Genes: TBE6-bin-10.genome.CDS.3753 or TBE6-bin-10.genome.CDS.4864 or TBE6-bin-10.genome.CDS.4696 or TBE6-bin-10.genome.CDS.4704 or TBE6-bin-10.genome.CDS.3618 or TBE6-bin-10.genome.CDS.3626 or TBE6-bin-10.genome.CDS.5261 or TBE6-bin-10.genome.CDS.4860 or TBE6-bin-10.genome.CDS.3735 or TBE6-bin-10.genome.CDS.4593 or TBE6-bin-10.genome.CDS.3939

207. anteisoheptadecanoyl-lipoteichoic acid synthesis (n=24), linked, N-acetylglucosamine substituted, EC 2.7.8.-
   24 UDP-N-acetylglucosamine + Anteisoheptadecanoyllipoteichoic acid (n=24), linked, unsubstituted ⇌ 24 UDP + Anteisoheptadecanoyllipoteichoic acid (n=24), linked, N-acetyl-D-glucosamine  (cytosol_0)
   Genes: TBE6-bin-10.genome.CDS.3510

208. citrate hydroxymutase, EC 4.2.1.3
   Citrate ⇌ Isocitrate  (cytosol_0)
   Genes: (TBE6-bin-10.genome.CDS.3924) and (TBE6-bin-10.genome.CDS.5555)

209. carbamate hydro-lyase, EC 4.2.1.104
   H2O + Cyanate → Carbamate  (cytosol_0)
   Genes: TBE6-bin-10.genome.CDS.5622

210. DNA replication
   → DNA replication  (cytosol_0)
   Genes: (TBE6-bin-10.genome.CDS.1727) and (TBE6-bin-10.genome.CDS.3354 or TBE6-bin-10.genome.CDS.3353) and (TBE6-bin-10.genome.CDS.4169 or TBE6-bin-10.genome.CDS.4168 or TBE6-bin-10.genome.CDS.4167) and (TBE6-bin-10.genome.CDS.4166) and (TBE6-bin-10.genome.CDS.5596) and (TBE6-bin-10.genome.CDS.4651) and (TBE6-bin-10.genome.CDS.1235 or TBE6-bin-10.genome.CDS.4165) and (TBE6-bin-10.genome.CDS.2969 or TBE6-bin-10.genome.CDS.3284) and (TBE6-bin-10.genome.CDS.5595) and (TBE6-bin-10.genome.CDS.5766) and (TBE6-bin-10.genome.CDS.5228) and (TBE6-bin-10.genome.CDS.5288) and (TBE6-bin-10.genome.CDS.4250) and (TBE6-bin-10.genome.CDS.4876) and (TBE6-bin-10.genome.CDS.3687) and (TBE6-bin-10.genome.CDS.5495) and (TBE6-bin-10.genome.CDS.3458)

211. Sulfate adenyltransferase
   H2O + ATP + GTP + Sulfate ⇌ Phosphate + PPi + GDP + H+ + APS  (cytosol_0)
   Genes: (TBE6-bin-10.genome.CDS.3674) and (TBE6-bin-10.genome.CDS.3673)

212. AMP sulfite thioredoxin disulfide oxidoreductaseadenosine 5 phosphosulfate forming, EC 1.8.4.10
   APS + trdrd → AMP + H+ + Sulfite + trdox  (cytosol_0)
   Genes: (TBE6-bin-10.genome.CDS.3675) and (TBE6-bin-10.genome.CDS.3675)

213. peptide-methionine:thioredoxin-disulfide S-oxidoreductase, EC 1.8.4.12
   H2O + trdox + Peptide-L-methionine ⇌ trdrd + Peptide-L-methionine (R)-S-oxide  (cytosol_0)
   Genes: TBE6-bin-10.genome.CDS.3437 or TBE6-bin-10.genome.CDS.3438

214. O3 acetyl L serine thiosulfate 2 amino 2 carboxyethyltransferase reducing L cysteine forming, EC 2.5.1.47, 2.5.1.49
   H2S2O3 + O-Acetyl-L-serine + trdrd → Acetate + H+ + Sulfite + L-Cysteine + trdox  (cytosol_0)
   Genes: TBE6-bin-10.genome.CDS.3681

215. hydrogen peroxide reductase (thioredoxin), EC 1.11.1.-
   H2O2 + trdrd → 2 H2O + trdox  (cytosol_0)
   Genes: TBE6-bin-10.genome.CDS.3242 or TBE6-bin-10.genome.CDS.5471 or TBE6-bin-10.genome.CDS.5533

216. O-Succinylbenzoyl-CoA 1,4-dihydroxy-2-naphthoate-lyase, EC 4.1.3.36
   Succinylbenzoyl-CoA → CoA + 1-4-Dihydroxy-2-naphthoate  (cytosol_0)
   Genes: ((TBE6-bin-10.genome.CDS.3978)) or ((TBE6-bin-10.genome.CDS.3832))

217. Deoxylimonate A-ring-lactonohydrolase, EC 3.1.1.46
   H2O + Deoxylimonate ⇌ H+ + Deoxylimononic acid D-ring-lactone  (cytosol_0)
   Genes: TBE6-bin-10.genome.CDS.4552 or TBE6-bin-10.genome.CDS.3373 or TBE6-bin-10.genome.CDS.4343

218. succinate dehyrdogenase
   FADH2 + Ubiquinone-8 → FAD + H+ + Ubiquinol-8  (cytosol_0)
   Genes: ((TBE6-bin-10.genome.CDS.5700) and (TBE6-bin-10.genome.CDS.5701)) or ((TBE6-bin-10.genome.CDS.5698)) or ((TBE6-bin-10.genome.CDS.5699))

219. rxn03463, EC 2.4.99.8
   CMP-N-acetylneuraminate + GT1a ⇌ CMP + H+ + GQ1  (cytosol_0)
   Genes: TBE6-bin-10.genome.CDS.3452

220. 15-methyl-trans-hexa-dec-2-enoyl-ACP:NAD+ oxidoreductase (A-specific), EC 1.3.1.0
   NADH + H+ + 15-methyl-trans-hexa-dec-2-enoyl-ACP → NAD + 15-methyl-hexa-decanoyl-ACP  (cytosol_0)
   Genes: TBE6-bin-10.genome.CDS.4869

221. ATP:nucleoside-phosphate phosphotransferase, EC 2.7.4.4
   ATP + Nucleoside phosphate ⇌ ADP + NDP  (cytosol_0)
   Genes: TBE6-bin-10.genome.CDS.3946

222. 6-methyl-trans-oct-2-enoyl-ACP:NAD+ oxidoreductase (A-specific), EC 1.3.1.0
   NADH + H+ + 6-methyl-trans-oct-2-enoyl-ACP → NAD + 6-methyl-octanoyl-ACP  (cytosol_0)
   Genes: TBE6-bin-10.genome.CDS.4869

223. 6-methyl-octanoyl-ACP:malonyl-[acyl-carrier-protein] C-acyltransferase (decarboxylating), EC 2.3.1.0
   Malonyl-acyl-carrierprotein- + 6-methyl-octanoyl-ACP → CO2 + ACP + 8-methyl-3-oxo-decanoyl-ACP  (cytosol_0)
   Genes: (TBE6-bin-10.genome.CDS.3751) and (TBE6-bin-10.genome.CDS.3755)

224. 8-methyl-3-oxo-decanoyl-ACP:NADP+ oxidoreductase, EC 1.1.1.0
   NADPH + H+ + 8-methyl-3-oxo-decanoyl-ACP ⇌ NADP + 8-methyl-3-hydroxy-decanoyl-ACP  (cytosol_0)
   Genes: TBE6-bin-10.genome.CDS.4860 or TBE6-bin-10.genome.CDS.4593 or TBE6-bin-10.genome.CDS.3735 or TBE6-bin-10.genome.CDS.3939 or TBE6-bin-10.genome.CDS.5261 or TBE6-bin-10.genome.CDS.3618 or TBE6-bin-10.genome.CDS.3626 or TBE6-bin-10.genome.CDS.4704 or TBE6-bin-10.genome.CDS.4696 or TBE6-bin-10.genome.CDS.3753 or TBE6-bin-10.genome.CDS.4864

225. Tricarballylate oxidase
   Ubiquinone-8 + tricarballylate ⇌ cis-Aconitate + Ubiquinol-8  (cytosol_0)
   Genes: (TBE6-bin-10.genome.CDS.3844) and (TBE6-bin-10.genome.CDS.3843)

226. 12-methyl-trans-tetra-dec-2-enoyl-ACP:NAD+ oxidoreductase (A-specific), EC 1.3.1.0
   NADH + H+ + 12-methyl-trans-tetra-dec-2-enoyl-ACP → NAD + 12-methyl-tetra-decanoyl-ACP  (cytosol_0)
   Genes: TBE6-bin-10.genome.CDS.4869

227. 12-methyl-tetra-decanoyl-ACP:malonyl-[acyl-carrier-protein] C-acyltransferase (decarboxylating), EC 2.3.1.0
   Malonyl-acyl-carrierprotein- + 12-methyl-tetra-decanoyl-ACP → CO2 + ACP + 14-methyl-3-oxo-hexa-decanoyl-ACP  (cytosol_0)
   Genes: (TBE6-bin-10.genome.CDS.3755) and (TBE6-bin-10.genome.CDS.3751)

228. 14-methyl-3-oxo-hexa-decanoyl-ACP:NADP+ oxidoreductase, EC 1.1.1.0
   NADPH + H+ + 14-methyl-3-oxo-hexa-decanoyl-ACP ⇌ NADP + 14-methyl-3-hydroxy-hexa-decanoyl-ACP  (cytosol_0)
   Genes: TBE6-bin-10.genome.CDS.4704 or TBE6-bin-10.genome.CDS.3618 or TBE6-bin-10.genome.CDS.3626 or TBE6-bin-10.genome.CDS.5261 or TBE6-bin-10.genome.CDS.4860 or TBE6-bin-10.genome.CDS.3939 or TBE6-bin-10.genome.CDS.4593 or TBE6-bin-10.genome.CDS.3735 or TBE6-bin-10.genome.CDS.3753 or TBE6-bin-10.genome.CDS.4864 or TBE6-bin-10.genome.CDS.4696

229. 2C methyl D erythritol 2 4 cyclodiphosphate dehydratase
   NADH + H+ + 2-C-methyl-D-erythritol2-4-cyclodiphosphate → H2O + NAD + 1-Hydroxy-2-methyl-2-butenyl 4-diphosphate  (cytosol_0)
   Genes: TBE6-bin-10.genome.CDS.4433

230. rxn03185, EC 2.4.99.8
   CMP-N-acetylneuraminate + GD1a ⇌ CMP + H+ + GT1b  (cytosol_0)
   Genes: TBE6-bin-10.genome.CDS.3452

231. rxn02687, EC 1.1.1.379, 1.2.1.-
   NAD + (R)-Mandelate ⇌ NADH + H+ + Benzoylformate  (cytosol_0)
   Genes: TBE6-bin-10.genome.CDS.5709

232. 2-Aryl-2-methylmalonate carboxy-lyase, EC 4.1.1.76
   H+ + 2-Aryl-2-methylmalonate ⇌ CO2 + 2-Arylpropionate  (cytosol_0)
   Genes: TBE6-bin-10.genome.CDS.4256

233. reduced riboflavin NAD oxidoreductase, EC 1.5.1.30, 1.5.1.41
   NADH + 2 H+ + Riboflavin ⇌ NAD + Reduced riboflavin  (cytosol_0)
   Genes: TBE6-bin-10.genome.CDS.5671

234. NAD kinase (dTTP), EC 2.7.1.23
   NAD + TTP ⇌ NADP + H+ + dTDP  (cytosol_0)
   Genes: TBE6-bin-10.genome.CDS.5037

235. palmitoyl-lipoteichoic acid synthesis (n=24), linked, N-acetylglucosamine substituted, EC 2.7.8.-
   24 UDP-N-acetylglucosamine + Palmitoyllipoteichoic acid (n=24), linked, unsubstituted ⇌ 24 UDP + Palmitoyllipoteichoic acid (n=24), linked, N-acetyl-D-glucosamine  (cytosol_0)
   Genes: TBE6-bin-10.genome.CDS.3510

236. methionyl aminopeptidase
   H2O + gly-pro-L → Glycine + L-Proline  (cytosol_0)
   Genes: ((TBE6-bin-10.genome.CDS.4649)) or ((TBE6-bin-10.genome.CDS.2953)) or ((TBE6-bin-10.genome.CDS.4226))

237. FACOAL150(anteiso), EC 6.2.1.3
   ATP + CoA + fa4 → PPi + AMP + fa4coa  (cytosol_0)
   Genes: TBE6-bin-10.genome.CDS.4720 or TBE6-bin-10.genome.CDS.3601 or TBE6-bin-10.genome.CDS.3029 or TBE6-bin-10.genome.CDS.4614 or TBE6-bin-10.genome.CDS.667 or TBE6-bin-10.genome.CDS.2946 or TBE6-bin-10.genome.CDS.4272

238. lactate oxidation, EC 1.1.2.3
   L-Lactate + Ubiquinone-8 → Pyruvate + Ubiquinol-8  (cytosol_0)
   Genes: TBE6-bin-10.genome.CDS.3841 or TBE6-bin-10.genome.CDS.4453

239. 2-Acetolactate pyruvate-lyase (carboxylating), EC 2.2.1.6
   TPP + ALCTT ⇌ Pyruvate + 2-Hydroxyethyl-ThPP  (cytosol_0)
   Genes: TBE6-bin-10.genome.CDS.3110

240. (S)-2-Aceto-2-hydroxybutanoate pyruvate-lyase (carboxylating), EC 2.2.1.6
   2-Oxobutyrate + 2-Hydroxyethyl-ThPP ⇌ TPP + 2-Aceto-2-hydroxybutanoate  (cytosol_0)
   Genes: TBE6-bin-10.genome.CDS.3110

241. anteisopentadecanoyl-lipoteichoic acid synthesis (n=24), linked, N-acetylglucosamine substituted, EC 2.7.8.-
   24 UDP-N-acetylglucosamine + Anteisopentadecanoyllipoteichoic acid (n=24), linked, unsubstituted ⇌ 24 UDP + Anteisopentadecanoyllipoteichoic acid (n=24), linked, N-acetyl-D-glucosamine  (cytosol_0)
   Genes: TBE6-bin-10.genome.CDS.3510

242. Biuret amidohydrolase, EC 3.5.1.84
   H2O + H+ + Biuret ⇌ CO2 + NH3 + Urea  (cytosol_0)
   Genes: TBE6-bin-10.genome.CDS.4156

243. 8-methyl-trans-dec-2-enoyl-ACP:NAD+ oxidoreductase (A-specific), EC 1.3.1.0
   NADH + H+ + 8-methyl-trans-dec-2-enoyl-ACP → NAD + 8-methyl-decanoyl-ACP  (cytosol_0)
   Genes: TBE6-bin-10.genome.CDS.4869

244. 8-methyl-decanoyl-ACP:malonyl-[acyl-carrier-protein] C-acyltransferase (decarboxylating), EC 2.3.1.0
   Malonyl-acyl-carrierprotein- + 8-methyl-decanoyl-ACP → CO2 + ACP + 10-methyl-3-oxo-dodecanoyl-ACP  (cytosol_0)
   Genes: (TBE6-bin-10.genome.CDS.3755) and (TBE6-bin-10.genome.CDS.3751)

245. 10-methyl-3-oxo-dodecanoyl-ACP:NADP+ oxidoreductase, EC 1.1.1.0
   NADPH + H+ + 10-methyl-3-oxo-dodecanoyl-ACP ⇌ NADP + 10-methyl-3-hydroxy-dodecanoyl-ACP  (cytosol_0)
   Genes: TBE6-bin-10.genome.CDS.4696 or TBE6-bin-10.genome.CDS.4864 or TBE6-bin-10.genome.CDS.3753 or TBE6-bin-10.genome.CDS.5261 or TBE6-bin-10.genome.CDS.3939 or TBE6-bin-10.genome.CDS.4593 or TBE6-bin-10.genome.CDS.3735 or TBE6-bin-10.genome.CDS.4860 or TBE6-bin-10.genome.CDS.4704 or TBE6-bin-10.genome.CDS.3626 or TBE6-bin-10.genome.CDS.3618

246. D ribose aldose ketose isomerase, EC 5.3.1.20
   D-Ribose ⇌ D-Ribulose  (cytosol_0)
   Genes: TBE6-bin-10.genome.CDS.5712

247. NCAIR synthetase and NCAIR mutase
   ATP + H2CO3 + AIR → ADP + Phosphate + H+ + 5'-Phosphoribosyl-4-carboxy-5-aminoimidazole  (cytosol_0)
   Genes: (TBE6-bin-10.genome.CDS.5179) and (TBE6-bin-10.genome.CDS.5180)

248. 14-methyl-trans-pentadec-2-enoyl-ACP:NAD+ oxidoreductase (A-specific), EC 1.3.1.0
   NADH + H+ + 14-methyl-trans-pentadec-2-enoyl-ACP → NAD + 14-methyl-pentadecanoyl-ACP  (cytosol_0)
   Genes: TBE6-bin-10.genome.CDS.4869

249. N-Methyl-2-oxoglutaramate methylamidohydrolase, EC 3.5.1.36
   H2O + N-Methyl-2-oxoglutaramate ⇌ 2-Oxoglutarate + Methanamine  (cytosol_0)
   Genes: TBE6-bin-10.genome.CDS.3585 or TBE6-bin-10.genome.CDS.3007 or TBE6-bin-10.genome.CDS.3896 or TBE6-bin-10.genome.CDS.3369

250. 2-oxoglutarate synthase (rev), EC 1.2.7.3
   CO2 + H+ + Succinyl-CoA + Reducedferredoxin ⇌ CoA + 2-Oxoglutarate + Oxidizedferredoxin  (cytosol_0)
   Genes: ((TBE6-bin-10.genome.CDS.4057 or TBE6-bin-10.genome.CDS.4058)) or ((TBE6-bin-10.genome.CDS.4056))

251. Ferredoxin:NADP+ oxidoreductase, EC 1.18.1.2
   NADP + H+ + Reducedferredoxin ⇌ NADPH + Oxidizedferredoxin  (cytosol_0)
   Genes: TBE6-bin-10.genome.CDS.752 or TBE6-bin-10.genome.CDS.3006 or TBE6-bin-10.genome.CDS.3679

252. 13-methyl-trans-tetra-dec-2-enoyl-ACP:NAD+ oxidoreductase (A-specific), EC 1.3.1.0
   NADH + H+ + 13-methyl-trans-tetra-dec-2-enoyl-ACP → NAD + 13-methyl-tetra-decanoyl-ACP  (cytosol_0)
   Genes: TBE6-bin-10.genome.CDS.4869

253. 13-methyl-tetra-decanoyl-ACP:malonyl-[acyl-carrier-protein] C-acyltransferase (decarboxylating), EC 2.3.1.0
   Malonyl-acyl-carrierprotein- + 13-methyl-tetra-decanoyl-ACP → CO2 + ACP + 15-methyl-3-oxo-hexa-decanoyl-ACP  (cytosol_0)
   Genes: (TBE6-bin-10.genome.CDS.3751) and (TBE6-bin-10.genome.CDS.3755)

254. 15-methyl-3-oxo-hexa-decanoyl-ACP:NADP+ oxidoreductase, EC 1.1.1.0
   NADPH + H+ + 15-methyl-3-oxo-hexa-decanoyl-ACP ⇌ NADP + 15-methyl-3-hydroxy-hexa-decanoyl-ACP  (cytosol_0)
   Genes: TBE6-bin-10.genome.CDS.4696 or TBE6-bin-10.genome.CDS.4864 or TBE6-bin-10.genome.CDS.3753 or TBE6-bin-10.genome.CDS.5261 or TBE6-bin-10.genome.CDS.4593 or TBE6-bin-10.genome.CDS.3939 or TBE6-bin-10.genome.CDS.3735 or TBE6-bin-10.genome.CDS.4860 or TBE6-bin-10.genome.CDS.4704 or TBE6-bin-10.genome.CDS.3626 or TBE6-bin-10.genome.CDS.3618

255. 4-amino-5-hydroxymethyl-2-methylpyrimidine synthetase
   H2O + AIR ⇌ 0.5 O2 + Phosphate + H+ + Glycolaldehyde + Toxopyrimidine  (cytosol_0)
   Genes: TBE6-bin-10.genome.CDS.5602